L-arginine biosynthesis IV (archaebacteria) in an organism or community that the file does not name
Subsystem of Rectum.out.p_ctg.gfa.seq.fa.len.linear.fa.bin.313 (ParkinsonLab/ChickenGIT_modeling), a genome-scale metabolic model of an organism or community that the file does not name. It holds 3 reactions and 1 gene.

1. hydrogen-carbonate:L-glutamine amido-ligase (ADP-forming, carbamate-phosphorylating), EC 6.3.5.5, 2.7.2.9
   H2O + 2 ATP + L-Glutamine + H2CO3 => 2 ADP + Phosphate + 2 H+ + Carbamoylphosphate + L-Glutamate  (cytosol)

2. Carbamoyl-phosphate:L-ornithine carbamoyltransferase, EC 2.1.3.3
   Carbamoylphosphate + Ornithine => Phosphate + H+ + Citrulline  (cytosol)
   Genes: Rectum_out_p_ctg_gfa_seq_fa_len_linear_f_98430_97444

3. rxn07456, EC 6.3.5.5, 2.7.2.9
   2 ATP + NH3 + H2CO3 => 2 ADP + Phosphate + 2 H+ + Carbamoylphosphate  (cytosol)